MEint3864 (celawson87/reverseEcology): Amino sugar and nucleotide sugar metabolism
Organism: an organism or community that the file does not name
5 reactions and 4 genes.
The model file names no subsystems; reactions are grouped by the subsystem or pathway that their identifiers have in BiGG, VMH, KEGG or MetaCyc, so a group may be only a fragment of its pathway.

1. Acetyl-CoA:D-glucosamine-1-phosphate N-acetyltransferase (rxn03638_c), EC 2.3.1.157
   Acetyl-CoA + D-Glucosamine1-phosphate => CoA + N-Acetyl-D-glucosamine1-phosphate  (cytosol)
   Genes: MEint3864_CDS_1243 and MEint3864_CDS_1243

2. UTP:N-acetyl-alpha-D-glucosamine-1-phosphate uridylyltransferase (rxn00293_c), EC 2.7.7.23
   UTP + N-Acetyl-D-glucosamine1-phosphate <=> UDP-N-acetylglucosamine  (cytosol)
   Genes: MEint3864_CDS_1243 and MEint3864_CDS_1243

3. Phosphoenolpyruvate:UDP-N-acetyl-D-glucosamine (rxn00461_c), EC 2.5.1.7
   UDP-N-acetylglucosamine + Phosphoenolpyruvate <=> UDP-N-acetylglucosamine enolpyruvate  (cytosol)
   Genes: MEint3864_CDS_1150

4. UDP-N-acetylmuramate:NADP+ oxidoreductase (rxn02285_c), EC 1.1.1.158, 1.3.1.98
   NADP + UDP-MurNAc <=> NADPH + UDP-N-acetylglucosamine enolpyruvate  (cytosol)
   Genes: MEint3864_CDS_1064

5. D-Glucosamine 1-phosphate 1,6-phosphomutase (rxn01485_c), EC 5.4.2.10
   D-Glucosamine1-phosphate <=> D-Glucosamine phosphate  (cytosol)
   Genes: MEint3864_CDS_1574

Genes: MEint3864_CDS_1243, MEint3864_CDS_1150, MEint3864_CDS_1574, MEint3864_CDS_1064